# Cardiolipin Biosynthesis CL(a-13:0/20:0/i-20:0/i-24:0) (SMP0328667)

Organism: Mus musculus
Category: Metabolite Pathway / Metabolic

## Summary
Cardiolipin (CL) is an important component of the inner mitochondrial membrane where it constitutes about 20% of the total lipid composition. It is essential for the optimal function of numerous enzymes that are involved in mitochondrial energy metabolism (Wikipedia). Cardiolipin biosynthesis occurs mainly in the mitochondria, but there also exists an alternative synthesis route for CDP-diacylglycerol that takes place in the endoplasmic reticulum. This second route may supplement this pathway. All membrane-localized enzymes are coloured dark green in the image. First, dihydroxyacetone phosphate (or glycerone phosphate) from glycolysis is used by the cytosolic enzyme glycerol-3-phosphate dehydrogenase [NAD(+)] to synthesize sn-glycerol 3-phosphate. Second, the mitochondrial outer membrane enzyme glycerol-3-phosphate acyltransferase esterifies an acyl-group to the sn-1 position of sn-glycerol 3-phosphate to form 1-acyl-sn-glycerol 3-phosphate (lysophosphatidic acid or LPA). Third, the enzyme 1-acyl-sn-glycerol-3-phosphate acyltransferase converts LPA into phosphatidic acid (PA or 1,2-diacyl-sn-glycerol 3-phosphate) by esterifying an acyl-group to the sn-2 position of the glycerol backbone. PA is then transferred to the inner mitochondrial membrane to continue cardiolipin synthesis. Fourth, magnesium-dependent phosphatidate cytidylyltransferase catalyzes the conversion of PA into CDP-diacylglycerol. Fifth, CDP-diacylglycerol--glycerol-3-phosphate 3-phosphatidyltransferase synthesizes phosphatidylglycerophosphate (PGP). Sixth, phosphatidylglycerophosphatase and protein-tyrosine phosphatase dephosphorylates PGP to form phosphatidylglycerol (PG). Last, cardiolipin synthase catalyzes the synthesis of cardiolipin by transferring a phosphatidyl group from a second CDP-diacylglycerol to PG. It requires a divalent metal cation cofactor.

## Proteins
Glycerol-3-phosphate dehydrogenase [NAD(+)], cytoplasmic (Gpd1, P13707); Glycerol-3-phosphate dehydrogenase [NAD(+)], cytoplasmic (Gpd1, Q5DTS5); 1-Acyl-sn-glycerol-3-phosphate acyltransferase epsilon (Agpat5, Q9D1E8); 1-acyl-sn-glycerol-3-phosphate acyltransferase epsilon (Agpat5, Q8CGN6); Phosphatidate cytidylyltransferase 2 (Cds2, Q99L43); Phosphatidate cytidylyltransferase 2 (Cds2, Q6NSU1); CDP-diacylglycerol--glycerol-3-phosphate 3-phosphatidyltransferase, mitochondrial (Pgs1, Q8BHF7); CDP-diacylglycerol--glycerol-3-phosphate 3-phosphatidyltransferase, mitochondrial (Pgs1, Q8R4R7); Phosphatidylglycerophosphatase and protein-tyrosine phosphatase 1 (Ptpmt1, Q66GT5); Phosphatidylglycerophosphatase and protein-tyrosine phosphatase 1 (Ptpmt1, Q9D622); Glycerol-3-phosphate acyltransferase; Cardiolipin synthase

## Genes in the diagram
Gpam, Crls1

## Metabolites
Anteisotridecanoyl-CoA; CDP-DG(i-20:0/i-24:0); Coenzyme A; Cytidine monophosphate; Cytidine triphosphate; Dihydroxyacetone phosphate; Eicosanoyl-CoA; Glycerol 3-phosphate; Hydrogen Ion; LysoPA(a-13:0/0:0); NAD; NADH; PG(16:0/16:0); Phosphate; Pyrophosphate; Water

## Reactions among these elements
1. Dihydroxyacetone phosphate + NADH => Glycerol 3-phosphate + NAD; catalysed by Glycerol-3-phosphate dehydrogenase [NAD(+)], cytoplasmic (Gpd1)
2. Anteisotridecanoyl-CoA + Glycerol 3-phosphate => Coenzyme A + LysoPA(a-13:0/0:0); catalysed by Glycerol-3-phosphate acyltransferase

## References
PMID 3027100, PMID 3755721, PMID 3015943, PMID 1721057, PMID 16682971, PMID 16141072